EMBL GEMs Rhodococcus hoagii 103S: Polyprenyl Metabolism
Organism: Rhodococcus hoagii 103S
4 reactions and 1 gene.
The model file names no subsystems; reactions are grouped by the subsystem or pathway that their identifiers have in BiGG, VMH, KEGG or MetaCyc, so a group may be only a fragment of its pathway.

1. DCPDPS
   Farnesyl diphosphate + 7 Isopentenyl diphosphate => 7 Diphosphate + (E,E,E,E,E,E,E,Z,Z) Decaprenyl diphosphate  (cytosol)

2. UDPDPS2
   Isopentenyl diphosphate + (E,E,E,E,E,E,E,Z,Z) Decaprenyl diphosphate => Diphosphate + Undecaprenyl diphosphate  (cytosol)
   Genes: WP_013416463.1

3. Decaprenyl synthase, EC 2.5.1.91
   Farnesyl diphosphate + 7 Isopentenyl diphosphate => 7 Diphosphate + All trans Decaprenyl diphosphate  (cytosol)

4. Undecaprenyl-diphosphate synthase
   Isopentenyl diphosphate + All trans Decaprenyl diphosphate => Diphosphate + Undecaprenyl diphosphate  (cytosol)
   Genes: WP_013416463.1